Glycine, serine and threonine metabolism in Pediococcus pentosaceus ATCC 25745
Subsystem of 278197.12 (emmamglass/ProbioticsAndWomensHealth), a genome-scale metabolic model of Pediococcus pentosaceus ATCC 25745. It holds 12 reactions and 11 genes.
The model file names no subsystems; reactions are grouped by the subsystem or pathway that their identifiers have in BiGG, VMH, KEGG or MetaCyc, so a group may be only a fragment of its pathway.
The model names genes by KEGG entries, such as baci:B1NLA3E_11100. These are probably homologs, not this organism's own genes.

1. D-Glycerate Dehydrogenase (rxn38885_c), EC 1.1.1.79, 1.1.1.81
   Glycerate + NADP ⇌ Hydroxypyruvate + NADPH + H+  (cytosol)
   Genes: baci:B1NLA3E_11100

2. D-Glycerate Dehydrogenase (rxn27943_c), EC 1.1.1.26, 1.1.1.29, 1.1.1.81
   NAD + Glycerate ⇌ NADH + H+ + Hydroxypyruvate  (cytosol)
   Genes: baci:B1NLA3E_11100

3. L-serine dehydratase (rxn30143_c), EC 4.3.1.19
   L-Threonine → 2-Oxobutyrate + NH3  (cytosol)
   Genes: ppe:PEPE_0167

4. L-Serine Ammonia-Lyase (rxn32961_c), EC 4.2.1.13, 4.3.1.17, 4.3.1.19
   L-Serine → NH3 + Pyruvate  (cytosol)
   Genes: ppe:PEPE_0167

5. R09800 (rxn16641_c), EC 3.5.4.44
   Ectoine + H2O ⇌ (2S)-2-acetamido-4-aminobutanoate  (cytosol)
   Genes: ble:BleG1_4014

6. dihydrolipoylprotein:NAD+ oxidoreductase (rxn30386_c), EC 1.8.1.4
   Dihydrolipolprotein + NAD ⇌ Lipoylprotein + NADH + H+  (cytosol)
   Genes: ppe:PEPE_1770

7. D-Serine Ammonia-Lyase (rxn32727_c), EC 4.3.1.18
   D-Serine → NH3 + Pyruvate  (cytosol)
   Genes: ppe:PEPE_1745

8. Aspartate Kinase (rxn27724_c), EC 2.7.2.4
   ATP + L-Aspartate ⇌ ADP + 4-Phospho-L-aspartate  (cytosol)
   Genes: ppe:PEPE_0137

9. Aspartate-Semialdehyde Dehydrogenase (rxn33374_c), EC 1.2.1.11
   4-Phospho-L-aspartate + NADPH + H+ ⇌ L-Aspartate4-semialdehyde + NADP + Phosphate  (cytosol)
   Genes: kci:CKCE_0405 or ppe:PEPE_0130

10. Creatine amidinohydrolase (rxn01142_c), EC 3.5.3.3
   Creatine + H2O → Urea + Sarcosine  (cytosol)
   Genes: tpro:Ga0080559_TMP2015

11. SARCOX-RXN (rxn31075_c), EC 1.5.3.1
   Sarcosine + H2O + O2 → Formaldehyde + H2O2 + Glycine  (cytosol)
   Genes: pyn:PNA2_0352

12. 5,10-Methylenetetrahydrofolate:glycine hydroxymethyltransferase (rxn38130_c), EC 2.1.2.1
   L-Serine + Tetrahydrofolate ⇌ H2O + Glycine + 5-10-Methylenetetrahydrofolate  (cytosol)
   Genes: ppe:PEPE_1327